One subsystem of AGORA2 Bacteroides vulgatus ERR2230091, a genome-scale metabolic model of Bacteroides vulgatus ERR2230091, version 2.01: 9 reactions and 14 genes.

1. glutamate racemase, EC 5.1.1.3
   D-Glutamate <=> L-glutamate  (cytosol)
   Genes: ERR2230091.contigs.RAST.CDS.2386

2. Glutamine Synthetase, EC 6.3.1.2
   ATP + L-glutamate + Ammonium => ADP + L-glutamine + H+ + phosphate  (cytosol)
   Genes: (ERR2230091.contigs.RAST.CDS.2962 or ERR2230091.contigs.RAST.CDS.1051) or ERR2230091.contigs.RAST.CDS.3327

3. glutaminase, EC 1.4.1.13, 1.4.7.1, 3.5.1.2, 3.5.1.38, 4.3.3.6, 6.3.4.2, 6.3.5.2, 6.3.5.4, 6.3.5.5
   L-glutamine + H2O => L-glutamate + Ammonium  (cytosol)
   Genes: (ERR2230091.contigs.RAST.CDS.1575 or ERR2230091.contigs.RAST.CDS.1678) or ERR2230091.contigs.RAST.CDS.2026

4. Glutamate Decarboxylase, EC 4.1.1.15
   L-glutamate + H+ => 4-Aminobutanoate + CO2  (cytosol)
   Genes: ERR2230091.contigs.RAST.CDS.1677

5. glutamate dehydrogenase (NAD), EC 1.4.1.4
   L-glutamate + H2O + NAD+ => 2-Oxoglutarate + H+ + NADH + Ammonium  (cytosol)
   Genes: ERR2230091.contigs.RAST.CDS.1190 or ERR2230091.contigs.RAST.CDS.1182

6. glutamate dehydrogenase (NADP), EC 1.4.1.4
   L-glutamate + H2O + NADP+ <=> 2-Oxoglutarate + H+ + NADPH + Ammonium  (cytosol)
   Genes: ERR2230091.contigs.RAST.CDS.1190

7. L-Glutamate:NADP+ oxidoreductase (transaminating), EC 1.4.1.13
   2 L-glutamate + NADP+ <=> 2-Oxoglutarate + L-glutamine + H+ + NADPH  (cytosol)
   Genes: (ERR2230091.contigs.RAST.CDS.3112 or ERR2230091.contigs.RAST.CDS.1381) and ERR2230091.contigs.RAST.CDS.1380

8. 1-pyrroline-5-carboxylate dehydrogenase, EC 1.5.1.12
   1-Pyrroline-5-carboxylate + 2 H2O + NAD+ => L-glutamate + H+ + NADH  (cytosol)
   Genes: ERR2230091.contigs.RAST.CDS.1005

9. 1-pyrroline-5-carboxylate dehydrogenase, EC 1.5.1.12
   L-Glutamate 5-semialdehyde + H2O + NAD+ => L-glutamate + 2 H+ + NADH  (cytosol)
   Genes: ERR2230091.contigs.RAST.CDS.1005

Subsystem: Glutamate metabolism